Starch and sucrose metabolism - Desulfitobacterium hafniense Y51
KEGG pathway dsy00500
Organism: Desulfitobacterium hafniense Y51 (Prokaryotes > Bacteria > Clostridia > Desulfitobacterium)
The steps and any description are KEGG's general ones. This genome's genes are matched to them by orthology.
Class: Metabolism > Carbohydrate metabolism

[Glycogen biosynthesis, glucose-1P => glycogen/starch (module M00854, complete in this genome)]
1) D-Glucose 1-phosphate => UDP-glucose. UTP + D-Glucose 1-phosphate <=> Diphosphate + UDP-glucose (R00289, EC 2.7.7.9). Catalysed by UTP--glucose-1-phosphate uridylyltransferase: DSY3353.
2) UDP-glucose => Amylose. Reaction R00292. No gene is listed for this step.
3) From the substrate of step 1: D-Glucose 1-phosphate => ADP-glucose. ATP + D-Glucose 1-phosphate <=> Diphosphate + ADP-glucose (R00948, EC 2.7.7.27). Catalysed by glucose-1-phosphate adenylyltransferase: DSY2037, DSY2038.
4) ADP-glucose => Amylose. ADP-glucose + Amylose <=> ADP + Amylose (R02421, EC 2.4.1.21). Catalysed by starch synthase: DSY2036.
5) Amylose <=> Starch (R02110, EC 2.4.1.18). Catalysed by 1,4-alpha-glucan branching enzyme: DSY2040.

[Glycogen degradation, glycogen => glucose-6P (module M00855, partly present)]
1) Starch => D-Glucose 1-phosphate. Starch + Orthophosphate <=> Amylose + D-Glucose 1-phosphate (R02111, EC 2.4.1.1). Catalysed by glycogen phosphorylase: DSY2039; 4-alpha-glucanotransferase: DSY2035.
2) D-Glucose 1-phosphate <=> D-Glucose 6-phosphate (R08639, EC 5.4.2.2). Catalysed by phosphoglucomutase: DSY1669.

[Further reactions]
- D-Glucose => D-Glucose 6-phosphate. ATP + D-Glucose <=> ADP + D-Glucose 6-phosphate (R00299, EC 2.7.1.2). Catalysed by glucokinase: DSY2007.
- D-Glucose 6-phosphate <=> D-Fructose 6-phosphate (R00771, EC 5.3.1.9). Catalysed by glucose-6-phosphate isomerase: DSY2034.
- Maltose => D-Glucose + Amylose. Amylose + n D-Glucose <=> n Maltose (R05196, EC 2.4.1.25). Catalysed by 4-alpha-glucanotransferase: DSY2035.

[Modules complete in this genome]
- Glycogen biosynthesis, glucose-1P => glycogen/starch (M00854)
